Propanoate metabolism - Chlamydia trachomatis E/SW3
KEGG pathway ces00640
Organism: Chlamydia trachomatis E/SW3 (Prokaryotes > Bacteria > Chlamydiota > Chlamydia)
Genes are placed on KEGG's reference pathway by orthology. The organism may not use every step.
Class: Metabolism > Carbohydrate metabolism

[Reactions]
  Thiamin diphosphate + 2-Oxobutanoate => 2-(alpha-Hydroxypropyl)thiamine diphosphate. 2-Oxobutanoate + Thiamin diphosphate <=> 2-(alpha-Hydroxypropyl)thiamine diphosphate + CO2 (R10996, EC 1.2.4.4). Catalysed by 2-oxoisovalerate dehydrogenase E1 component: ESW3_3451.
  2-(alpha-Hydroxypropyl)thiamine diphosphate + Enzyme N6-(lipoyl)lysine <=> Enzyme N6-(S-propyldihydrolipoyl)lysine + Thiamin diphosphate (R10997, EC 1.2.4.4). Catalysed by 2-oxoisovalerate dehydrogenase E1 component: ESW3_3451.
  Enzyme N6-(dihydrolipoyl)lysine => Enzyme N6-(lipoyl)lysine. Enzyme N6-(dihydrolipoyl)lysine + NAD+ <=> Enzyme N6-(lipoyl)lysine + NADH + H+ (R07618, EC 1.8.1.4). Catalysed by dihydrolipoyl dehydrogenase: lpdA (ESW3_5671).
  Acetyl-CoA => Malonyl-CoA. ATP + Acetyl-CoA + HCO3- <=> ADP + Orthophosphate + Malonyl-CoA (R00742, EC 6.4.1.2). Catalysed by acetyl-CoA carboxylase, biotin carboxylase subunit: accC (ESW3_1251); acetyl-CoA carboxylase carboxyl transferase subunit alpha: accA (ESW3_2671); acetyl-CoA carboxylase carboxyl transferase subunit beta: accD (ESW3_2951); acetyl-CoA carboxylase biotin carboxyl carrier protein: accB (ESW3_1241).
  Succinate <=> Succinyl-CoA. ATP + Succinate + CoA <=> ADP + Orthophosphate + Succinyl-CoA (R00405, EC 6.2.1.5). Catalysed by succinyl-CoA synthetase alpha subunit: sucD (ESW3_8371); succinyl-CoA synthetase beta subunit: sucC (ESW3_8361).
